Pentose and glucuronate interconversions in Escherichia sp. 4_1_40B
Subsystem of AGORA 1.03 Escherichia sp. 4_1_40B, a genome-scale metabolic model of Escherichia sp. 4_1_40B. It holds 17 reactions and 19 genes.

1. arabinose-5-phosphate isomerase (A5PISO), EC 5.3.1.13
   D-ribulose 5-phosphate(2-) ⇌ D-Arabinose 5-phosphate  (cytosol)
   Genes: 457401.3.peg.2989

2. altronate hydrolase (ALTRH), EC 4.2.1.7
   D-Altronate → 2-Dehydro-3-deoxy-D-gluconate + H2O  (cytosol)
   Genes: 457401.3.peg.3097

3. 2-dehydro-3-deoxygluconokinase (DDGLK), EC 2.7.1.178, 2.7.1.45
   2-Dehydro-3-deoxy-D-gluconate + ATP → 2-Dehydro-3-deoxy-D-gluconate 6-phosphate + ADP + H+  (cytosol)
   Genes: 457401.3.peg.4171

4. L-arabinose isomerase (ARAI), EC 5.3.1.4, 5.3.1.5
   L-arabinose ⇌ L-Ribulose  (cytosol)
   Genes: 457401.3.peg.3564

5. glucuronate isomerase (D-glucuronate) (GUI1), EC 5.3.1.12
   D-glucuronate ⇌ D-Fructuronate  (cytosol)
   Genes: 457401.3.peg.3096

6. Mannonate oxidoreductase (MANAO), EC 1.1.1.57
   D-Mannonate + NAD+ ⇌ D-Fructuronate + H+ + NADH  (cytosol)
   Genes: 457401.3.peg.1977 or 457401.3.peg.3432 or 457401.3.peg.499

7. glucuronate isomerase (D-galacturonate) (GUI2), EC 5.3.1.12
   D-Galacturonate ⇌ D-Tagaturonate  (cytosol)
   Genes: 457401.3.peg.3096

8. tagaturonate reductase (TAGURr), EC 1.1.1.58
   D-Altronate + NAD+ ⇌ H+ + NADH + D-Tagaturonate  (cytosol)
   Genes: 457401.3.peg.521

9. 3-keto-L-gulonate 6-phosphate decarboxylase (KG6PDC), EC 4.1.1.85
   3-keto-L-gulonate-6-phosphate + H+ → CO2 + L-Xylulose 5-phosphate  (cytosol)
   Genes: 457401.3.peg.3846

10. L-ribulose-5-phosphate 3-epimerase (RB5PE)
   L-Ribulose 5-phosphate ⇌ L-Xylulose 5-phosphate  (cytosol)
   Genes: 457401.3.peg.3847 or 457401.3.peg.4320

11. D-mannonate hydrolyase (MNNH), EC 4.2.1.8
   D-Mannonate → 2-Dehydro-3-deoxy-D-gluconate + H2O  (cytosol)
   Genes: 457401.3.peg.3431

12. L-ribulose-phosphate 4-epimerase (RBP4E), EC 5.1.3.4
   L-Ribulose 5-phosphate ⇌ D-xylulose 5-phosphate(2-)  (cytosol)
   Genes: 457401.3.peg.3563 or 457401.3.peg.4109

13. Rhamnulokinase (RMK2)
   ATP + L-xylulose ⇌ ADP + H+ + L-Xylulose 1-phosphate  (cytosol)
   Genes: 457401.3.peg.4495

14. UDPglucoseNAD+ oxidoreductase (UDPGDr)
   H2O + 2 NAD+ + UDPglucose ⇌ 3 H+ + 2 NADH + UDP-D-glucuronate  (cytosol)
   Genes: 457401.3.peg.2471

15. xylose isomerase (XYLI1), EC 5.3.1.5
   aldehydo-D-xylose ⇌ D-xylulose  (cytosol)
   Genes: 457401.3.peg.4127

16. 3-Dehydro-L-gulonate:NAD+ 2-oxidoreductase (3DGUR)
   3-dehydro-L-gulonate + NADP+ ⇌ (4R,5S)-4,5,6-trihydroxy-2,3-dioxohexanoate + H+ + NADPH  (cytosol)
   Genes: 457401.3.peg.4117

17. 2,3 dioxo-L-gulonate reductase (DOGULNR), EC 1.1.1.130
   (4R,5S)-4,5,6-trihydroxy-2,3-dioxohexanoate + H+ + NADH → 3-dehydro-L-gulonate + NAD+  (cytosol)
   Genes: 457401.3.peg.4117